Cardiolipin Biosynthesis CL(i-14:0/a-17:0/a-15:0/a-25:0) (SMP0061505, PW062457)

Organism: Homo sapiens
Category: Metabolite Pathway / Disease

Description
Cardiolipin (CL) is an important component of the inner mitochondrial membrane where it constitutes about 20% of the total lipid composition. It is essential for the optimal function of numerous enzymes that are involved in mitochondrial energy metabolism. (Wikipedia) Cardiolipin biosynthesis occurs mainly in the mitochondria, but there also exists an alternative synthesis route for CDP-diacylglycerol that takes place in the endoplasmic reticulum. This second route may supplement this pathway. All membrane-localized enzymes are coloured dark green in the image. First, dihydroxyacetone phosphate (or glycerone phosphate) from glycolysis is used by the cytosolic enzyme glycerol-3-phosphate dehydrogenase [NAD(+)] to synthesize sn-glycerol 3-phosphate. Second, the mitochondrial outer membrane enzyme glycerol-3-phosphate acyltransferase esterifies an acyl-group to the sn-1 position of sn-glycerol 3-phosphate to form 1-acyl-sn-glycerol 3-phosphate (lysophosphatidic acid or LPA). Third, the enzyme 1-acyl-sn-glycerol-3-phosphate acyltransferase converts LPA into phosphatidic acid (PA or 1,2-diacyl-sn-glycerol 3-phosphate) by esterifying an acyl-group to the sn-2 position of the glycerol backbone. PA is then transferred to the inner mitochondrial membrane to continue cardiolipin synthesis. Fourth, magnesium-dependent phosphatidate cytidylyltransferase catalyzes the conversion of PA into CDP-diacylglycerol. Fifth, CDP-diacylglycerol--glycerol-3-phosphate 3-phosphatidyltransferase synthesizes phosphatidylglycerophosphate (PGP). Sixth, phosphatidylglycerophosphatase and protein-tyrosine phosphatase dephosphorylates PGP to form phosphatidylglycerol (PG). Last, cardiolipin synthase catalyzes the synthesis of cardiolipin by transferring a phosphatidyl group from a second CDP-diacylglycerol to PG. It requires a divalent metal cation cofactor. Newly synthesized cardiolipins undergo remodeling, a process carried out by the enzyme tafazzin. A mutated tafazzin gene disrupts this post-synthetic remodeling and causes Barth syndrome (BTHS), an X-linked human disease (PMID: 16973164). BTHS patients seem to lack acyl specificity and consequently, many potential cardiolipin species can exist (PMID: 16226238).

Proteins
Phosphatidate cytidylyltransferase 2 (CDS2, O95674); Cardiolipin synthase (CRLS1, Q9UJA2); CDP-diacylglycerol--glycerol-3-phosphate 3-phosphatidyltransferase, mitochondrial (PGS1, Q32NB8); Glycerol-3-phosphate acyltransferase 1, mitochondrial (GPAM, Q9HCL2); Glycerol-3-phosphate dehydrogenase [NAD(+)], cytoplasmic (GPD1, P21695); Phosphatidylglycerophosphatase and protein-tyrosine phosphatase 1 (PTPMT1, Q8WUK0); 1-acyl-sn-glycerol-3-phosphate acyltransferase epsilon (AGPAT5, Q9NUQ2)

Metabolites
Anteisoheptadecanoyl-CoA; CDP-DG(a-15:0/a-25:0); CDP-DG(i-14:0/a-17:0); CL(i-14:0/a-17:0/a-15:0/a-25:0); Coenzyme A; Cytidine monophosphate; Cytidine triphosphate; Dihydroxyacetone phosphate; Glycerol 3-phosphate; Hydrogen Ion; Isotetradecanoyl-CoA; LPA(i-14:0/0:0); NAD; NADH; PA(i-14:0/a-17:0); PG(i-14:0/a-17:0); PGP(i-14:0/a-17:0); Phosphate; Pyrophosphate; Water

Steps
1. NADH + Dihydroxyacetone phosphate + Hydrogen Ion => NAD + Glycerol 3-phosphate; catalysed by Glycerol-3-phosphate dehydrogenase [NAD(+)], cytoplasmic (GPD1)
2. Isotetradecanoyl-CoA + Glycerol 3-phosphate => Coenzyme A + LPA(i-14:0/0:0); catalysed by Glycerol-3-phosphate acyltransferase 1, mitochondrial (GPAM)
3. LPA(i-14:0/0:0) + Anteisoheptadecanoyl-CoA => Coenzyme A + PA(i-14:0/a-17:0); catalysed by 1-acyl-sn-glycerol-3-phosphate acyltransferase epsilon (AGPAT5)
4. PA(i-14:0/a-17:0) + Cytidine triphosphate => CDP-DG(i-14:0/a-17:0) + Pyrophosphate; catalysed by Phosphatidate cytidylyltransferase 2 (CDS2); EC 2.7.7.41
5. CDP-DG(i-14:0/a-17:0) + Glycerol 3-phosphate => Cytidine monophosphate + PGP(i-14:0/a-17:0); catalysed by CDP-diacylglycerol--glycerol-3-phosphate 3-phosphatidyltransferase, mitochondrial (PGS1); EC 2.7.8.5
6. Water + PGP(i-14:0/a-17:0) => PG(i-14:0/a-17:0) + Phosphate; catalysed by Phosphatidylglycerophosphatase and protein-tyrosine phosphatase 1 (PTPMT1)
7. CDP-DG(a-15:0/a-25:0) + PG(i-14:0/a-17:0) => Cytidine monophosphate + CL(i-14:0/a-17:0/a-15:0/a-25:0); catalysed by Cardiolipin synthase (CRLS1)

Linked pathways
Glycolysis via Dihydroxyacetone phosphate

References
PMID 16678169, PMID 21173190, PMID 22409430, PMID 18238778, PMID 16460752, PMID 24549054, PMID 7772607, PMID 14702039, PMID 17974005